One subsystem of Pseudomonas_aeruginosa_PA7_SEED_model (liaochen1988/Source_code_for_Pseudomonas_Metabolomics_Paper), a genome-scale metabolic model of Pseudomonas paraeruginosa PA7: 7 reactions and 15 genes.
The model file names no subsystems; reactions are grouped by the subsystem or pathway that their identifiers have in BiGG, VMH, KEGG or MetaCyc, so a group may be only a fragment of its pathway.

reaction | equation | compartment | EC | gene rule | PMID
gamma-L-Glutamyl-L-cysteine:glycine ligase (ADP-forming) | ATP + Glycine + gamma-Glutamylcysteine -> ADP + Phosphate + GSH + H+ | cytosol_0 | 6.3.2.3 | fig|287.6657.peg.510 | -
Glutathione:hydrogen-peroxide oxidoreductase | H2O2 + 2 GSH -> 2 H2O + Oxidized glutathione | cytosol_0 | 1.11.1.9 | (fig|287.6657.peg.4620 or fig|287.6657.peg.4048 or fig|287.6657.peg.2289) or (fig|287.6657.peg.4048 or fig|287.6657.peg.4620 or fig|287.6657.peg.2289) | -
glutathione:NADP+ oxidoreductase | NADP + 2 GSH <-> NADPH + H+ + Oxidized glutathione | cytosol_0 | 1.6.4.2, 1.8.1.7 | fig|287.6657.peg.3214 | -
Thiosulfate:thiol sulfurtransferase | 2 GSH + H2S2O3 <-> H+ + Sulfite + Oxidized glutathione + H2S | cytosol_0 | 2.8.1.3 | fig|287.6657.peg.2163 | -
glutathione gamma glutamylaminopeptidase | H2O + GSH <-> L-Glutamate + Cys-Gly | cytosol_0 | 2.3.2.2, 3.4.19.13 | fig|287.6657.peg.457 or fig|287.6657.peg.249 or fig|287.6657.peg.3994 | -
L-Glutamate:L-cysteine gamma-ligase (ADP-forming) | ATP + L-Glutamate + L-Cysteine -> ADP + Phosphate + H+ + gamma-Glutamylcysteine | cytosol_0 | 6.3.2.2 | fig|287.6657.peg.5850 | -
L cysteinylglycine dipeptidase | H2O + Cys-Gly <-> Glycine + L-Cysteine | cytosol_0 | 3.4.11.1, 3.4.11.2, 3.4.11.23 | (fig|287.6657.peg.2455 or fig|287.6657.peg.1767 or fig|287.6657.peg.1458) or fig|287.6657.peg.1264 or fig|287.6657.peg.2015 | -

Genes: fig|287.6657.peg.510, fig|287.6657.peg.5850, fig|287.6657.peg.2455, fig|287.6657.peg.1767, fig|287.6657.peg.1458, fig|287.6657.peg.1264, fig|287.6657.peg.2015, fig|287.6657.peg.4620, fig|287.6657.peg.4048, fig|287.6657.peg.2289, fig|287.6657.peg.457, fig|287.6657.peg.249, fig|287.6657.peg.3994, fig|287.6657.peg.3214, fig|287.6657.peg.2163

Subsystem: Glutathione metabolism